L-tryptophan degradation IV (via indole-3-lactate) in an organism or community that the file does not name
Subsystem of GCA_900537995.1 (dienerlab/2026_strain_course), a genome-scale metabolic model of an organism or community that the file does not name. It holds 9 reactions and 5 genes.

1. L-Aspartate:2-oxoglutarate aminotransferase (rxn00260_c0), EC 2.6.1.1, 2.6.1.57, 2.6.1.27
   2-Oxoglutarate + L-Aspartate <-> L-Glutamate + Oxaloacetate  (cytosol)
   Genes: LR027880_1_1170 or LR027880_1_3158 or LR027880_1_3171 or LR027880_1_3347 or LR027880_1_3882
   KEGG R00355; MetaNetX MNXR96079

2. L-Tryptophan:2-oxoglutarate aminotransferase (rxn00483_c0), EC 2.6.1.1, 2.6.1.57, 2.6.1.27
   2-Oxoglutarate + L-Tryptophan <-> L-Glutamate + Indolepyruvate  (cytosol)
   Genes: LR027880_1_1170 or LR027880_1_3158 or LR027880_1_3171 or LR027880_1_3347 or LR027880_1_3882
   KEGG R00684; MetaNetX MNXR104947

3. L-Phenylalanine:2-oxoglutarate aminotransferase (rxn00493_c0), EC 2.6.1.1, 2.6.1.57, 2.6.1.27
   2-Oxoglutarate + L-Phenylalanine <-> L-Glutamate + Phenylpyruvate  (cytosol)
   Genes: LR027880_1_1170 or LR027880_1_3158 or LR027880_1_3171 or LR027880_1_3347 or LR027880_1_3882
   MetaNetX MNXR102631

4. L-Tyrosine:2-oxoglutarate aminotransferase (rxn00527_c0), EC 2.6.1.1, 2.6.1.57, 2.6.1.27
   2-Oxoglutarate + L-Tyrosine <-> L-Glutamate + p-hydroxyphenylpyruvate  (cytosol)
   Genes: LR027880_1_1170 or LR027880_1_3158 or LR027880_1_3171 or LR027880_1_3347 or LR027880_1_3882
   KEGG R00734; MetaNetX MNXR105000

5. L-Cysteine:2-oxoglutarate aminotransferase (rxn00647_c0), EC 2.6.1.1, 2.6.1.57, 2.6.1.27
   2-Oxoglutarate + L-Cysteine <-> L-Glutamate + Mercaptopyruvate  (cytosol)
   Genes: LR027880_1_1170 or LR027880_1_3158 or LR027880_1_3171 or LR027880_1_3347 or LR027880_1_3882
   KEGG R00895, R00896; MetaNetX MNXR96990

6. L-Cysteate:2-oxoglutarate aminotransferase (rxn01757_c0), EC 2.6.1.1, 2.6.1.57, 2.6.1.27
   2-Oxoglutarate + L-Cysteate <-> L-Glutamate + 3-Sulfopyruvate  (cytosol)
   Genes: LR027880_1_1170 or LR027880_1_3158 or LR027880_1_3171 or LR027880_1_3347 or LR027880_1_3882
   KEGG R02433; MetaNetX MNXR95161

7. 3-Sulfino-L-alanine:2-oxoglutarate aminotransferase (rxn01906_c0), EC 2.6.1.1, 2.6.1.57, 2.6.1.27
   2-Oxoglutarate + 3-Sulfinoalanine <-> L-Glutamate + 3-Sulfinopyruvate  (cytosol)
   Genes: LR027880_1_1170 or LR027880_1_3158 or LR027880_1_3171 or LR027880_1_3347 or LR027880_1_3882
   KEGG R02619; MetaNetX MNXR107620

8. 5-Hydroxy-L-tryptophan:2-oxoglutarate aminotransferase (rxn01947_c0), EC 2.6.1.1, 2.6.1.57, 2.6.1.27
   2-Oxoglutarate + 5-Hydroxy-L-tryptophan <-> L-Glutamate + 5-Hydroxyindolepyruvate  (cytosol)
   Genes: LR027880_1_1170 or LR027880_1_3158 or LR027880_1_3171 or LR027880_1_3347 or LR027880_1_3882
   MetaNetX MNXR107675

9. L-erythro-4-Hydroxyglutamate:2-oxoglutarate aminotransferase (rxn15507_c0), EC 2.6.1.1, 2.6.1.57, 2.6.1.27
   2-Oxoglutarate + (2S,4R)-2-amino-4-hydroxypentanedioate <-> L-Glutamate + (2R)-2-hydroxy-4-oxopentanedioate  (cytosol)
   Genes: LR027880_1_1170 or LR027880_1_3158 or LR027880_1_3171 or LR027880_1_3347 or LR027880_1_3882

Genes: LR027880_1_1170, LR027880_1_3158, LR027880_1_3171, LR027880_1_3347, LR027880_1_3882